Luo2022 - iLJ1162-genome-scale metabolic network Shewanella oneidensis MR-1 (matthew169169/aivc): Vitamin B6 metabolism
Organism: Shewanella oneidensis MR-1
16 reactions and 10 genes.
The model file names no subsystems; reactions are grouped by the subsystem or pathway that their identifiers have in BiGG, VMH, KEGG or MetaCyc, so a group may be only a fragment of its pathway.

1. ATP:pyridoxal 5'-phosphotransferase, EC 2.7.1.35
   ATP + Pyridoxal => ADP + Pyridoxal phosphate + H+  (cytosol)
   Genes: G_SO_3414 [SO_3414]

2. D-erythrose 4-phosphate:NAD+ oxidoreductase, EC 1.2.1.72
   H2O + NAD + D-Erythrose4-phosphate => NADH + 2 H+ + 4-Phosphoerythronate  (cytosol)
   Genes: G_SO_0538 [SO_0538]

3. 4-phospho-D-erythronate:NAD+ 2-oxidoreductase, EC 1.1.1.290
   NAD + 4-Phosphoerythronate => NADH + H+ + 2-Oxo-3-hydroxy-4-phosphobutanoate  (cytosol)
   Genes: G_SO_3071 [SO_3071]

4. O_Phospho_4_hydroxy_L_threonine_2_oxoglutarate_aminotransferase_c0 (reversible), EC 2.6.1.52
   L-Glutamate + 2-Oxo-3-hydroxy-4-phosphobutanoate => 2-Oxoglutarate + 4-(Phosphonooxy)-threonine  (cytosol)
   Genes: G_SO_2410 [SO_2410]

5. O-Phospho-4-hydroxy-L-threonine:2-oxoglutarate aminotransferase, EC 2.6.1.52
   2-Oxoglutarate + 4-(Phosphonooxy)-threonine => L-Glutamate + 2-Oxo-3-hydroxy-4-phosphobutanoate  (cytosol)
   Genes: G_SO_2410 [SO_2410]

6. O-Phospho-4-hydroxy-L-threonine phospho-lyase (adding water), EC 4.2.3.1
   H2O + 4-(Phosphonooxy)-threonine => Phosphate + 4-Hydroxy-L-threonine  (cytosol)
   Genes: G_SO_3413 [SO_3413]

7. NAD-dependent threonine 4-phosphate dehydrogenase, EC 1.1.1.262
   NAD + 4-(Phosphonooxy)-threonine => NADH + H+ + 2-Amino-3-oxo-4-phosphonooxybutyrate  (cytosol)
   Genes: G_SO_3638 [SO_3638]

8. NAD_dependent_threonine_4_phosphate_dehydrogenase_c0 (reversible), EC 1.1.1.262
   NADH + H+ + 2-Amino-3-oxo-4-phosphonooxybutyrate => NAD + 4-(Phosphonooxy)-threonine  (cytosol)
   Genes: G_SO_3638 [SO_3638]

9. rxn05116
   H+ + 2-Amino-3-oxo-4-phosphonooxybutyrate => CO2 + 3-Amino-2-oxopropyl phosphate  (cytosol)
   Genes: G_SO_3638 [SO_3638]

10. pyridoxine 5'-phosphate synthase, EC 2.6.99.2
   1-deoxy-D-xylulose5-phosphate + 3-Amino-2-oxopropyl phosphate => 2 H2O + Phosphate + H+ + Pyridoxine phosphate  (cytosol)
   Genes: G_SO_1351 [SO_1351]

11. Pyridoxine 5-phosphate:oxygen oxidoreductase (deaminating), EC 1.4.3.5
   O2 + Pyridoxine phosphate => Pyridoxal phosphate + H2O2  (cytosol)
   Genes: G_SO_2895 [SO_2895]

12. D-erythrose 4-phosphate:NAD+ oxidoreductase, EC 1.2.1.72
   H2O + NAD + D-Erythrose4-phosphate => NADH + 2 H+ + 4-Phosphoerythronate  (cytosol)
   Genes: G_SO_2345 [SO_2345]

13. D-erythrose 4-phosphate:NAD+ oxidoreductase, EC 1.2.1.72
   H2O + NAD + D-Erythrose4-phosphate => NADH + 2 H+ + 4-Phosphoerythronate  (cytosol)
   Genes: G_SO_0931 [SO_0931]

14. ATP pyridoxine 5 phosphotransferase, EC 2.7.1.35
   ATP + Pyridoxol => ADP + H+ + Pyridoxine phosphate  (cytosol)
   Genes: G_SO_3414 [SO_3414]

15. ATP:pyridoxal 5'-phosphotransferase, EC 2.7.1.35
   ATP + PM => ADP + H+ + Pyridoxamine phosphate  (cytosol)
   Genes: G_SO_3414 [SO_3414]

16. Pyridoxamine-5'-phosphate:oxygen oxidoreductase (deaminating), EC 1.4.3.5
   H2O + O2 + Pyridoxamine phosphate => NH3 + Pyridoxal phosphate + H2O2  (cytosol)
   Genes: G_SO_2895 [SO_2895]